One subsystem of filtered-Reactions.tbl (DriesClose/Validation-PaRMMoSaHN), a genome-scale metabolic model of an organism or community that the file does not name: 3 reactions and 3 genes.

reaction | equation | compartment | EC | gene rule | PMID
beta-alanine:2-oxoglutarate aminotransferase | 2-Oxoglutarate + beta-Alanine <-> L-Glutamate + 3-Oxopropanoate | cytosol | 2.6.1.19 | BCPNCO_07120 or BCPNCO_07445 | -
4-Aminobutanoate:2-oxoglutarate aminotransferase | 2-Oxoglutarate + GABA <-> L-Glutamate + 4-Oxobutanoate | cytosol | 2.6.1.19 | BCPNCO_07445 | -
Succinate-semialdehyde:NADP+ oxidoreductase | H2O + NADP + 4-Oxobutanoate -> 2 H+ + NADPH + Succinate | cytosol | 1.2.1.79 | BCPNCO_18690 | -

Genes: BCPNCO_18690, BCPNCO_07120, BCPNCO_07445

Subsystem: 4-aminobutanoate degradation II